Pyrimidine metabolism in an organism or community that the file does not name
Subsystem of Pasteurella_0 (cgj-tang/MAMBO_MCMC_run), a genome-scale metabolic model of an organism or community that the file does not name. It holds 61 reactions and 36 genes.
The model file names no subsystems; reactions are grouped by the subsystem or pathway that their identifiers have in BiGG, VMH, KEGG or MetaCyc, so a group may be only a fragment of its pathway.

1. 2',3'-Cyclic CMP 3'-nucleotidohydrolase (rxn02762_c0), EC 3.1.4.16
   H2O + 2',3'-Cyclic CMP → 3'-CMP  (cytosol_0)
   Genes: kb|g.2884.peg.1797

2. Cytosine aminohydrolase (rxn00717_c0), EC 3.5.4.1
   H2O + H+ + Cytosine → NH3 + Uracil  (cytosol_0)
   Genes: kb|g.2884.peg.1812

3. UMP:pyrophosphate phosphoribosyltransferase (rxn00711_c0), EC 2.4.2.9
   Uracil + PRPP → PPi + UMP  (cytosol_0)
   Genes: (kb|g.2884.peg.1947) and unknown gene

4. dCTP:uridine 5'-phosphotransferase (rxn01674_c0), EC 2.7.1.48
   Uridine + dCTP ⇌ UMP + dCDP  (cytosol_0)
   Genes: kb|g.2884.peg.927

5. dGTP:uridine 5'-phosphotransferase (rxn01370_c0), EC 2.7.1.48
   dGTP + Uridine ⇌ UMP + dGDP  (cytosol_0)
   Genes: kb|g.2884.peg.927

6. dTTP:uridine 5'-phosphotransferase (rxn01516_c0), EC 2.7.1.48
   Uridine + TTP ⇌ UMP + dTDP  (cytosol_0)
   Genes: kb|g.2884.peg.927

7. Uridine 5'-monophosphate phosphohydrolase (rxn00708_c0), EC 3.1.3.5
   H2O + UMP → Phosphate + H+ + Uridine  (cytosol_0)
   Genes: kb|g.2884.peg.762

8. ITP:uridine 5'-phosphotransferase (rxn00715_c0), EC 2.7.1.48
   ITP + Uridine ⇌ IDP + UMP  (cytosol_0)
   Genes: kb|g.2884.peg.927

9. ITP:cytidine 5'-phosphotransferase (rxn00707_c0), EC 2.7.1.48
   ITP + Cytidine ⇌ CMP + IDP  (cytosol_0)
   Genes: kb|g.2884.peg.850

10. UTP:uridine 5'-phosphotransferase (rxn00712_c0), EC 2.7.1.48
   UTP + Uridine ⇌ UDP + UMP  (cytosol_0)
   Genes: kb|g.2884.peg.927

11. dUTP:uridine 5'-phosphotransferase (rxn01679_c0), EC 2.7.1.48
   Uridine + dUTP ⇌ UMP + dUDP  (cytosol_0)
   Genes: kb|g.2884.peg.927

12. dATP:uridine 5'-phosphotransferase (rxn01129_c0), EC 2.7.1.48
   dATP + Uridine ⇌ UMP + dADP  (cytosol_0)
   Genes: kb|g.2884.peg.927

13. ATP:nucleoside-phosphate phosphotransferase (rxn00119_c0), EC 2.7.4.14, 2.7.4.22, 2.7.4.4
   ATP + UMP ⇌ ADP + UDP  (cytosol_0)
   Genes: kb|g.2884.peg.1103

14. ATP:uridine 5'-phosphotransferase (rxn00709_c0), EC 2.7.1.48
   ATP + Uridine ⇌ ADP + UMP  (cytosol_0)
   Genes: kb|g.2884.peg.927

15. GTP:uridine 5'-phosphotransferase (rxn00713_c0), EC 2.7.1.48
   GTP + Uridine ⇌ GDP + UMP  (cytosol_0)
   Genes: kb|g.2884.peg.927

16. dATP:cytidine 5'-phosphotransferase (rxn01128_c0), EC 2.7.1.48
   dATP + Cytidine ⇌ CMP + dADP  (cytosol_0)
   Genes: kb|g.2884.peg.927

17. dUTP:cytidine 5'-phosphotransferase (rxn01706_c0), EC 2.7.1.48
   dUTP + Cytidine ⇌ CMP + dUDP  (cytosol_0)
   Genes: kb|g.2884.peg.927

18. ATP:nucleoside-diphosphate phosphatransferase (rxn01678_c0), EC 2.7.4.6
   ATP + dUDP ⇌ ADP + dUTP  (cytosol_0)
   Genes: kb|g.2884.peg.1303

19. dUTP nucleotidohydrolase (rxn01519_c0), EC 3.6.1.19, 3.6.1.23
   H2O + dUTP → PPi + dUMP  (cytosol_0)
   Genes: kb|g.2884.peg.894

20. ATP:deoxyuridine 5'-phosphotransferase (rxn01518_c0), EC 2.7.1.21
   ATP + Deoxyuridine ⇌ ADP + dUMP  (cytosol_0)
   Genes: kb|g.2884.peg.863

21. 5,10-Methylenetetrahydrofolate:dUMP C-methyltransferase (rxn01520_c0), EC 2.1.1.45
   5-10-Methylenetetrahydrofolate + dUMP → dTMP + Dihydrofolate  (cytosol_0)
   Genes: kb|g.2884.peg.154

22. ATP:thymidine 5'-phosphotransferase (rxn01143_c0), EC 2.7.1.21
   ATP + Thymidine ⇌ ADP + dTMP  (cytosol_0)
   Genes: kb|g.2884.peg.863

23. ATP:dTMP phosphotransferase (rxn01513_c0), EC 2.7.4.12, 2.7.4.13, 2.7.4.9
   ATP + dTMP ⇌ ADP + dTDP  (cytosol_0)
   Genes: kb|g.2884.peg.1251

24. dTTP:cytidine 5'-phosphotransferase (rxn01515_c0), EC 2.7.1.48
   TTP + Cytidine ⇌ CMP + dTDP  (cytosol_0)
   Genes: kb|g.2884.peg.927

25. ATP:nucleoside-diphosphate phosphatransferase (rxn01512_c0), EC 2.7.4.6
   ATP + dTDP ⇌ ADP + TTP  (cytosol_0)
   Genes: kb|g.2884.peg.1303

26. Thymidylate 5'-phosphohydrolase (rxn01145_c0), EC 3.1.3.35, 3.1.3.5
   H2O + dTMP → Phosphate + H+ + Thymidine  (cytosol_0)
   Genes: kb|g.2884.peg.762

27. 5'-nucleotidase (dUMP) (rxn01521_c0), EC 3.1.3.5
   H2O + dUMP → Phosphate + H+ + Deoxyuridine  (cytosol_0)
   Genes: (kb|g.2884.peg.762) or (kb|g.2884.peg.987)

28. deoxyuridine:orthophosphate 2-deoxy-D-ribosyltransferase (rxn01799_c0), EC 2.4.2.1, 2.4.2.23, 2.4.2.3
   Phosphate + H+ + Deoxyuridine ⇌ Uracil + deoxyribose-1-phosphate  (cytosol_0)
   Genes: kb|g.2884.peg.1292

29. Uracil hydro-lyase (adding D-ribose 5-phosphate) (rxn00776_c0), EC 3.2.-.-, 4.2.1.70
   Uracil + ribose-5-phosphate → H2O + Pseudouridine 5'-phosphate  (cytosol_0)
   Genes: ((kb|g.2884.peg.1390) and (kb|g.2884.peg.1374)) or ((kb|g.2884.peg.1719) and ((kb|g.2884.peg.150) or (kb|g.2884.peg.1537)) and (kb|g.2884.peg.625) and (kb|g.2884.peg.58) and (kb|g.2884.peg.564) and (kb|g.2884.peg.555))

30. Uridine:orthophosphate ribosyltransferase (rxn01366_c0), EC 2.4.2.2, 2.4.2.3
   Phosphate + H+ + Uridine ⇌ Uracil + Ribose 1-phosphate  (cytosol_0)
   Genes: kb|g.2884.peg.284

31. ATP:dTMP phosphotransferase (rxn01517_c0), EC 2.7.4.4, 2.7.4.9
   ATP + dUMP ⇌ ADP + dUDP  (cytosol_0)
   Genes: kb|g.2884.peg.1103

32. dGTP:cytidine 5'-phosphotransferase (rxn01510_c0), EC 2.7.1.48
   dGTP + Cytidine ⇌ CMP + dGDP  (cytosol_0)
   Genes: kb|g.2884.peg.927

33. ATP:nucleoside-diphosphate phosphatransferase (rxn01673_c0), EC 2.7.4.6
   ATP + dCDP ⇌ ADP + dCTP  (cytosol_0)
   Genes: kb|g.2884.peg.1303

34. dCTP aminohydrolase (rxn01672_c0), EC 3.5.4.13
   H2O + H+ + dCTP → NH3 + dUTP  (cytosol_0)
   Genes: kb|g.2884.peg.340

35. dCTP:cytidine 5'-phosphotransferase (rxn01705_c0), EC 2.7.1.48
   dCTP + Cytidine ⇌ CMP + dCDP  (cytosol_0)
   Genes: kb|g.2884.peg.927

36. ATP:CMP phosphotransferase (rxn01219_c0), EC 2.7.4.14, 2.7.4.25
   ATP + dCMP ⇌ ADP + dCDP  (cytosol_0)
   Genes: kb|g.2884.peg.850

37. ATP:nucleoside-diphosphate phosphatransferase (rxn00117_c0), EC 2.7.4.6
   ATP + UDP ⇌ ADP + UTP  (cytosol_0)
   Genes: kb|g.2884.peg.1303

38. UTP:ammonia ligase(ADP-forming) (rxn00410_c0), EC 6.3.4.2
   ATP + NH3 + UTP ⇌ ADP + Phosphate + CTP + 2 H+  (cytosol_0)
   Genes: kb|g.2884.peg.192

39. ATP:nucleoside-diphosphate phosphatransferase (rxn00409_c0), EC 2.7.4.6
   ATP + CDP ⇌ ADP + CTP  (cytosol_0)
   Genes: kb|g.2884.peg.1303

40. Ribonucleotide reductase: CTP (rxn05235_c0), EC 1.17.4.2
   CTP + trdrd → H2O + dCTP + trdox  (cytosol_0)
   Genes: kb|g.2884.peg.1172

41. TRDR (rxn05289_c0), EC 1.6.4.5, 1.8.1.9
   NADPH + H+ + trdox ⇌ NADP + trdrd  (cytosol_0)
   Genes: kb|g.2884.peg.1366

42. Ribonucleotide reductase: UTP (rxn05236_c0), EC 1.17.4.2
   UTP + trdrd → H2O + dUTP + trdox  (cytosol_0)
   Genes: kb|g.2884.peg.1172

43. 2'-Deoxycytidine diphosphate:oxidized-thioredoxin 2'-oxidoreductase (rxn06076_c0), EC 1.17.4.1
   CDP + trdrd → H2O + dCDP + trdox  (cytosol_0)
   Genes: (kb|g.2884.peg.1287) or (kb|g.2884.peg.991)

44. 2'-Deoxyuridine 5'-diphosphate:oxidized-thioredoxin (rxn06075_c0), EC 1.17.4.1
   UDP + trdrd → H2O + dUDP + trdox  (cytosol_0)
   Genes: (kb|g.2884.peg.1287) or (kb|g.2884.peg.991)

45. CTP aminohydrolase (rxn00407_c0), EC 3.5.4.13
   H2O + CTP + H+ → NH3 + UTP  (cytosol_0)
   Genes: kb|g.2884.peg.340

46. UTP:cytidine 5'-phosphotransferase (rxn00368_c0), EC 2.7.1.48
   UTP + Cytidine ⇌ UDP + CMP  (cytosol_0)
   Genes: kb|g.2884.peg.927

47. UTP:ammonia ligase(ADP-forming) (rxn00412_c0), EC 6.3.4.2
   H2O + ATP + L-Glutamine + UTP → ADP + Phosphate + L-Glutamate + CTP + 2 H+  (cytosol_0)
   Genes: kb|g.2884.peg.192

48. (S)-Dihydroorotate:oxygen oxidoreductase (rxn01360_c0), EC 1.3.3.1, 1.3.98.1
   O2 + S-Dihydroorotate → H2O2 + Orotate  (cytosol_0)
   Genes: kb|g.2884.peg.1011

49. Orotidine-5'-phosphate:pyrophosphate phosphoribosyltransferase (rxn01362_c0), EC 2.4.2.10
   PRPP + Orotate → PPi + Orotidylic acid  (cytosol_0)
   Genes: kb|g.2884.peg.1531

50. Orotidine-5'-phosphate carboxy-lyase (rxn00710_c0), EC 4.1.1.23
   H+ + Orotidylic acid → CO2 + UMP  (cytosol_0)
   Genes: kb|g.2884.peg.238

51. Cytidine-5'-monophosphate phosphohydrolase (rxn00363_c0), EC 3.1.3.5, 3.1.3.91
   H2O + CMP → Phosphate + H+ + Cytidine  (cytosol_0)
   Genes: kb|g.2884.peg.762

52. GTP:cytidine 5'-phosphotransferase (rxn00369_c0), EC 2.7.1.-, 2.7.1.48
   GTP + Cytidine ⇌ GDP + CMP  (cytosol_0)
   Genes: kb|g.2884.peg.927

53. Cytidine aminohydrolase (rxn01368_c0), EC 3.5.4.5
   H2O + H+ + Cytidine → NH3 + Uridine  (cytosol_0)
   Genes: kb|g.2884.peg.1125

54. ATP:cytidine 5'-phosphotransferase (rxn00365_c0), EC 2.7.1.-, 2.7.1.213, 2.7.1.48
   ATP + Cytidine ⇌ ADP + CMP  (cytosol_0)
   Genes: kb|g.2884.peg.927

55. ATP:CMP phosphotransferase (rxn00364_c0), EC 2.7.4.14, 2.7.4.25
   ATP + CMP ⇌ ADP + CDP  (cytosol_0)
   Genes: kb|g.2884.peg.850

56. 2',3'-Cyclic UMP 3'-nucleotidohydrolase (rxn02522_c0), EC 3.1.4.16
   H2O + 2',3'-Cyclic UMP → 3'-UMP  (cytosol_0)
   Genes: kb|g.2884.peg.1797

57. 5-Methylcytosine aminohydrolase (rxn01025_c0), EC 3.5.4.1
   H2O + H+ + 5-Methylcytosine → NH3 + Thymine  (cytosol_0)
   Genes: kb|g.2884.peg.1812

58. 2'-Deoxycytidine 5'-monophosphate phosphohydrolase (rxn01218_c0), EC 3.1.3.-, 3.1.3.5
   H2O + dCMP → Phosphate + H+ + Deoxycytidine  (cytosol_0)
   Genes: kb|g.2884.peg.762

59. Deoxycytidine aminohydrolase (rxn01800_c0), EC 3.5.4.14, 3.5.4.5
   H2O + H+ + Deoxycytidine → NH3 + Deoxyuridine  (cytosol_0)
   Genes: kb|g.2884.peg.1125

60. UDPglucose pyrophosphohydrolase (rxn00212_c0), EC 3.6.1.45, 3.6.1.8, 3.6.1.9
   H2O + UDP-glucose → Glucose-1-phosphate + UMP  (cytosol_0)
   Genes: kb|g.2884.peg.762

61. Carbon-dioxide:L-glutamine amido-ligase (ADP-forming, (rxn00414_c0), EC 6.3.5.5
   H2O + 2 ATP + L-Glutamine + H2CO3 → 2 ADP + Phosphate + L-Glutamate + H+ + Carbamoylphosphate  (cytosol_0)
   Genes: (kb|g.2884.peg.1309) and (kb|g.2884.peg.1669)